One subsystem of AGORA2 Bacillus cereus VD136, a genome-scale metabolic model of Bacillus cereus VD136, version 2.01: 19 reactions and 25 genes.

reaction | equation | compartment | EC | gene rule | PMID
aldehyde dehydrogenase (aminoacetaldehyde, nad[c]) | Aminoacetaldehyde + H2O + NAD+ <-> Glycine + 2 H+ + NADH | cytosol | 1.2.1.3 | IIW_RS17090 or IIW_RS17945 or IIW_RS08650 | -
2-Oxogluterate synthase | CO2 + NADH + Succinyl-CoA -> 2-Oxoglutarate + CoA + NAD+ | cytosol | 1.2.4.2, 1.8.1.4, 2.3.1.61 | IIW_RS08455 or IIW_RS08450 | -
alcohol dehydrogenase (glycerol) | D-Glyceraldehyde + H+ + NADH <-> Glycerol + NAD+ | cytosol | 1.1.1.1 | IIW_RS22120 or IIW_RS23005 | -
alcohol dehydrogenase (butanol) | butanol + NAD+ <-> Butanal + H+ + NADH | cytosol | 1.1.1.- | IIW_RS18770 and unknown gene | -
L-Lactate dehydrogenase, irreversible | 2 Ferricytochrome c + L-lactate -> 2 Ferrocytochrome C + 2 H+ + Pyruvate | cytosol | - | IIW_RS11865 or IIW_RS24505 or IIW_RS00530 | -
D-Lactate Dehydrogenase | D-lactate + NAD+ <-> H+ + NADH + Pyruvate | cytosol | 1.1.1.28 | - | -
pyruvate formate lyase | CoA + Pyruvate -> Acetyl-CoA + Formate | cytosol | 2.3.1.54 | IIW_RS03670 or IIW_RS03675 | -
acetaldehyde dehydrogenase (acetylating) | Acetaldehyde + CoA + NAD+ <-> Acetyl-CoA + H+ + NADH | cytosol | 1.2.1.10 | IIW_RS22120 | -
Acetyl-CoA:carbon-dioxide ligase (ADP-forming) | Acetyl-CoA + Carboxybiotin-carboxyl-carrier protein -> Holocarboxylase (biotin covalent bound to Lys residue of apoC) + Malonyl-CoA | cytosol | 6.4.1.2 | IIW_RS23140 and IIW_RS23145 | -
phosphotransacetylase | Acetyl-CoA + phosphate <-> Acetyl phosphate + CoA | cytosol | 2.3.1.8 | IIW_RS02370 | -
acetate kinase | Acetate + ATP <-> Acetyl phosphate + ADP | cytosol | 2.7.2.1 | IIW_RS23330 | -
pyruvate oxidase | H2O + Pyruvate + Ubiquinone-8 -> Acetate + CO2 + Ubiquinol-8 | cytosol | 1.2.2.2 | IIW_RS13705 | -
pyruvate decarboxylase | H+ + Pyruvate -> Acetaldehyde + CO2 | cytosol | 4.1.1.1 | IIW_RS11655 | -
L-Lactate dehydrogenase (ubiquinone) | L-lactate + Ubiquinone-8 -> Pyruvate + Ubiquinol-8 | cytosol | 1.1.2.3 | IIW_RS24505 or IIW_RS11865 or IIW_RS00530 | -
L-Lactate dehydrogenase (menaquinone) | L-lactate + Menaquinone 8 -> Menaquinol 8 + Pyruvate | cytosol | 1.1.2.3 | IIW_RS11865 or IIW_RS24505 or IIW_RS00530 | -
Malic Enzyme (NADP) | L-malate + NADP+ -> CO2 + NADPH + Pyruvate | cytosol | 1.1.1.40 | IIW_RS23155 or IIW_RS04155 | -
Methylglyoxal Synthase | Dihydroxyacetone phosphate -> methylglyoxal + phosphate | cytosol | 4.2.3.3 | IIW_RS09875 | -
Lactoylglutathione Lyase | Reduced glutathione + methylglyoxal -> (R)-S-lactoylglutathionate(1-) | cytosol | 4.4.1.5 | IIW_RS05180 or IIW_RS15710 | -
Hydroxyacylglutathione Hydrolase | H2O + (R)-S-lactoylglutathionate(1-) -> Reduced glutathione + H+ + D-lactate | cytosol | 3.1.2.6 | IIW_RS21010 | -

Genes: IIW_RS17090, IIW_RS17945, IIW_RS08650, IIW_RS22120, IIW_RS23140, IIW_RS23145, IIW_RS23330, IIW_RS08455, IIW_RS08450, IIW_RS23005, IIW_RS18770, IIW_RS21010, IIW_RS05180, IIW_RS15710, IIW_RS11865, IIW_RS24505, IIW_RS00530, IIW_RS23155, IIW_RS04155, IIW_RS09875, IIW_RS03670, IIW_RS03675, IIW_RS13705, IIW_RS02370, IIW_RS11655

Subsystem: Pyruvate metabolism